Gut microbiome atlas model msp_0169: Exchange and demand reactions
Organism: Roseburia sp. CAG:197 (metagenomic species pangenome msp_0169)
140 reactions.

Boundary reactions, boundary, both ways: Cl-; Cu2+; Mg; Ca2+; H2O; H2; Fe2+; fe3; L-Alanine; L-Arginine; L-Asparagine; L-Aspartate; L-Cysteine; L-Glutamate; L-Glutamine; L-Histidine; L-Isoleucine; L-Leucine; L-Lysine; L-Methionine; L-Phenylalanine; L-Threonine; L-Tryptophan; L-Tyrosine; L-Valine; Glycine; L-Proline; Mn2+; Co2+; Folate; H+; Zn2+; L-Serine.

Boundary reactions, boundary, enters the system: Sulfate; Nitrite; Phosphate; D-Glucose; Adenosine; AMP; Deoxyadenosine; Deoxycytidine; D-Ribose; Heme; HYXN; Inosine; LACT; L-Arabinose; Maltose; Niacin; Pyridoxal; Riboflavin; Sucrose; Thyminose; Uracil; Uridine; PAN; D-Fructose; D-Mannose; beta D-Galactose; Starch; Melibiose; Sulfite.

Boundary reactions, boundary, leaves the system: NH3; Biomass; Butyrate; D-Lactate; Ethanol; Formate; L-Lactate; Propionate; CO2; Acetate; Succinate; H2S; Acetaldehyde; Choline; Acetoacetate; Fumarate; indol; Isovaleric acid.

Boundary reactions, boundary, closed by default: O2; Amylotriose; BIOT; Cytidine; Cytosine; D-Alanine; Deoxyguanosine; Deoxyinosine; Deoxyuridine; D-Serine; GLUM; Glycerol; GSH; Guanine; Homocysteine; L-Inositol; Ornithine; PPi; XAN; 5'-Deoxyadenosine; BET; Calomide; Cbl; Citrate; Cys-Gly; Dulcose; Glycolaldehyde; Maltohexaose; Methanol; N-Acetyl-D-glucosamine; PM; Putrescine; Sorbitol; Spermidine; Taurine; Thiamin; TRHL; Oxidized glutathione; Adenine; Nicotinamide; D-Glutamate; Nitrate; N-Acetyl-D-mannosamine; Siroheme; Selenate; Menaquinone 7; 2-Demethylmenaquinone 8; Menaquinone 8; Ubiquinone-8; ABEE; Neu5Ac; Nicotinamide ribonucleotide; 1,2-Diacyl-sn-glycerol dioctadecanoyl; D-Mannitol; L-Fucose; Arabinan; Amylose; Melitose; H2O2; NO.